SRR9219867.asm1 (Gibbons-Lab/2021_microbiome_course_data): Glycine and Serine Metabolism
Organism: an organism or community that the file does not name
17 reactions and 30 genes.
The model file names no subsystems; reactions are grouped by the subsystem or pathway that their identifiers have in BiGG, VMH, KEGG or MetaCyc, so a group may be only a fragment of its pathway.

- 4-Hydroxy-L-threonine <-> Glycolaldehyde + Glycine in the cytosol. 4-hydroxy-L-threonine aldolase, encoded by k141_203_6.
- L-Serine + 5,6,7,8-Tetrahydrofolate <-> Glycine + H2O + 5,10-Methylenetetrahydrofolate in the cytosol. Glycine hydroxymethyltransferase, reversible (EC 2.1.2.1), encoded by k141_225_83 or k141_276_32. Rhea 15481, 15482; KEGG R00945; MetaNetX MNXR100142.
- Acetyl-CoA + Glycine <-> L-2-Amino-3-oxobutanoate + Coenzyme A in the cytosol. Glycine C-acetyltransferase (EC 2.3.1.29, 2.3.1.37), encoded by k141_277_46. Rhea 20736, 20737; KEGG R00371; MetaNetX MNXR100313.
- (S)-2-Hydroxyglutarate + Nicotinamide adenine dinucleotide <-> 2-Oxoglutarate + H+ + Nicotinamide adenine dinucleotide - reduced in the cytosol. (S)-alpha-hydroxyglutarate dehydrogenase (EC 1.1.1.272, 1.1.1.399), encoded by k141_105_14. MetaNetX MNXR95630.
- Nicotinamide adenine dinucleotide phosphate + D-Serine <-> 2-Aminomalonate semialdehyde + H+ + Nicotinamide adenine dinucleotide phosphate - reduced in the cytosol. D-serine dehydrogenase, encoded by k141_272_36. Rhea 30107, 30108; MetaNetX MNXR97797.
- Nicotinamide adenine dinucleotide phosphate + L-Serine <-> 2-Aminomalonate semialdehyde + H+ + Nicotinamide adenine dinucleotide phosphate - reduced in the cytosol. L-serine dehydrogenase (EC 1.1.1.276), encoded by k141_272_36. Rhea 21596, 21597; KEGG R06126; MetaNetX MNXR101242.
- ATP + (R)-Glycerate -> D-Glycerate 2-phosphate + ADP + H+ in the cytosol. Glycerate kinase (EC 2.7.1.165, 2.7.1.31), encoded by k141_228_1 or k141_78_26 or k141_79_122. Rhea 27377, 27378; KEGG R08572; MetaNetX MNXR100329.
- L-Aspartate 4-semialdehyde + H+ + Nicotinamide adenine dinucleotide - reduced -> L-Homoserine + Nicotinamide adenine dinucleotide in the cytosol. Homoserine dehydrogenase  NADH   irreversible (EC 1.1.1.3), encoded by k141_5_44. Rhea 15757, 15758; KEGG R01773; MetaNetX MNXR100735.
- 3-Phospho-D-glycerate + Nicotinamide adenine dinucleotide -> 3-Phosphohydroxypyruvate + H+ + Nicotinamide adenine dinucleotide - reduced in the cytosol. Phosphoglycerate dehydrogenase (EC 1.1.1.95), encoded by k141_105_14 or k141_273_62 or k141_92_21 or (k141_105_14 and k141_88_9). Rhea 12641, 12642; KEGG R01513; MetaNetX MNXR102527.
- 3-Phosphohydroxypyruvate + L-Glutamate -> 2-Oxoglutarate + O-Phospho-L-serine in the cytosol. Phosphoserine transaminase (EC 2.6.1.52), encoded by k141_48_2. Rhea 14329, 14330; KEGG R04173; MetaNetX MNXR103225.
- H2O + O-Phospho-L-serine -> Phosphate + L-Serine in the cytosol. Phosphoserine phosphatase (L-serine) (EC 3.1.3.3), encoded by k141_136_24 or k141_187_56. Rhea 21208, 21209; KEGG R00582; MetaNetX MNXR103260.
- L-Serine -> Ammonium + Pyruvate in the cytosol. L-serine deaminase (EC 4.3.1.15, 4.3.1.17, 4.3.1.19), encoded by k141_216_2 or k141_273_79 or k141_78_17 or k141_78_22 or k141_84_8 or k141_88_121 or (k141_273_79 and k141_88_121). Rhea 19169, 19170; KEGG R00220, R00223; MetaNetX MNXR104339.
- H2O + O-Phospho-L-serine -> Phosphate + L-Serine in the periplasm. Phospho-L-serine phosphatase (periplasmic) (EC 3.1.3.3), encoded by k141_222_35 or k141_81_17. Rhea 21208, 21209; KEGG R00582; MetaNetX MNXR103260.
- H2O + O2 + Sarcosine -> Formaldehyde + Glycine + Hydrogen peroxide in the cytosol. Sarcosine oxidase (EC 1.5.3.1), encoded by k141_197_21 or k141_225_86. Rhea 13313, 13314; KEGG R00610; MetaNetX MNXR104272.
- D-Serine -> Ammonium + Pyruvate in the cytosol. D-serine deaminase (EC 4.3.1.18), encoded by k141_163_10 or k141_88_121. Rhea 13977, 13978; KEGG R00221; MetaNetX MNXR104338.
- (S)-2-Hydroxyglutarate + O2 -> 2-Oxoglutarate + Hydrogen peroxide in the cytosol. S-2-hydroxyglutarate oxidase, encoded by k141_79_3.
- Nicotinamide adenine dinucleotide + L-Threonine -> L-2-Amino-3-oxobutanoate + H+ + Nicotinamide adenine dinucleotide - reduced in the cytosol. L-threonine dehydrogenase (EC 1.1.1.103), encoded by k141_215_11 or k141_277_47. Rhea 13161, 13162; KEGG R01465; MetaNetX MNXR103402.